Biotin metabolism in Escherichia coli ARS4 2123
Subsystem of AGORA2 Escherichia coli ARS4 2123, a genome-scale metabolic model of Escherichia coli ARS4 2123, version 2.01. It holds 19 reactions and 12 genes.

1. 8-amino-7-oxononanoate synthase (AOXSr), EC 2.3.1.47
   L-alanine + proton + Pimeloyl-CoA ⇌ 8-Amino-7-oxononanoate + Carbon dioxide + Coenzyme A  (cytosol)

2. adenosylmethionine-8-amino-7-oxononanoate transaminase (AMAOTr), EC 2.6.1.62
   8-Amino-7-oxononanoate + S-Adenosyl-L-methionine ⇌ S-Adenosyl-4-methylthio-2-oxobutanoate + 7,8-Diaminononanoate  (cytosol)
   Genes: 1005563.3.765.peg

3. dethiobiotin synthase (DBTS), EC 6.3.3.3
   ATP + Carbon dioxide + 7,8-Diaminononanoate → ADP + Dethiobiotin + 3 proton + hydrogenphosphate  (cytosol)
   Genes: 1005563.3.1849.peg or 1005563.3.769.peg

4. Biotin synthase (BTS4), EC 2.8.1.6
   S-Adenosyl-L-methionine + Dethiobiotin + Sulfur → Biotin + 5-Deoxyadenosine + proton + L-methionine  (cytosol)
   Genes: 1005563.3.766.peg

5. Biotin-amide amidohydrolase (BAAH)
   Biotin amide + Water ⇌ Biotin + Ammonium  (cytosol)
   Genes: WP_001346576.1 or ECARS42123_RS02780

6. Biotin sulfoxide reductase (BSORx), EC 1.-.-.-
   d-biotin d-sulfoxide + proton + Nicotinamide adenine dinucleotide - reduced → Biotin + Water + Nicotinamide adenine dinucleotide  (cytosol)
   Genes: ECARS42123_RS04805

7. Biotin sulfoxide reductase (BSORy), EC 1.-.-.-
   d-biotin d-sulfoxide + proton + Nicotinamide adenine dinucleotide phosphate - reduced → Biotin + Water + Nicotinamide adenine dinucleotide phosphate  (cytosol)
   Genes: ECARS42123_RS04805

8. biotin-carboxyl-carrier-protein:carbon-dioxide ligase (ADP-forming) (BTNCLi)
   Holocarboxylase (biotin covalent bound to Lys residue of apoC) + ATP + Bicarbonate → ADP + Carboxybiotin-carboxyl-carrier protein + proton + hydrogenphosphate  (cytosol)
   Genes: (ECARS42123_RS02700 and ECARS42123_RS06140 and ECARS42123_RS06145 and unknown gene) or WP_000815561.1

9. Biotinidase (Biotin) (BTND1), EC 3.5.1.12
   Biocytin + Water → Biotin + L-lysine  (cytosol)
   Genes: WP_001346576.1 or ECARS42123_RS02780

10. Malonyl-CoA methyltransferase BioC (MALCOAMT), EC 2.1.1.197
   S-Adenosyl-L-methionine + Malonyl-CoA → S-Adenosyl-L-homocysteine + Malonyl-CoA methyl ester  (cytosol)

11. Malonyl-CoA condensation catalyzed by FabH (MALCOACD)
   proton + Malonyl-[acyl-carrier protein] + Malonyl-CoA methyl ester → 3-ketoglutaryl-ACP methyl ester + Carbon dioxide + Coenzyme A  (cytosol)

12. 3-ketoacyl-ACP-reductase (FabG) (3OAACPR1)
   3-ketoglutaryl-ACP methyl ester + proton + Nicotinamide adenine dinucleotide phosphate - reduced → 3-hydroxyglutaryl-ACP methyl ester + Nicotinamide adenine dinucleotide phosphate  (cytosol)

13. 3-hydroxyacyl-ACP-dehydratase (FabZ) (3HACPR1)
   3-hydroxyglutaryl-ACP methyl ester → Enoylglutaryl-ACP methyl ester + Water  (cytosol)

14. Enoyl-ACP-reductase (FabI) (EACPR1)
   Enoylglutaryl-ACP methyl ester + proton + Nicotinamide adenine dinucleotide phosphate - reduced → Glutaryl-ACP methyl ester + Nicotinamide adenine dinucleotide phosphate  (cytosol)

15. Glutaryl-ACP condensation catalyzed by FabB or FabF (GACPCD)
   Glutaryl-ACP methyl ester + proton + Malonyl-[acyl-carrier protein] → 3-ketopimeloyl-ACP methyl ester + acyl carrier protein + Carbon dioxide  (cytosol)

16. 3-ketoacyl-ACP-reductase (FabG) (3OAACPR2)
   3-ketopimeloyl-ACP methyl ester + proton + Nicotinamide adenine dinucleotide phosphate - reduced → 3-hydroxypimeloyl-ACP methyl ester + Nicotinamide adenine dinucleotide phosphate  (cytosol)

17. 3-hydroxyacyl-ACP-dehydratase (FabZ) (3HACPR2)
   3-hydroxypimeloyl-ACP methyl ester → Enoylpimeloyl-ACP methyl ester + Water  (cytosol)

18. Enoyl-ACP-reductase (FabI) (EACPR2)
   Enoylpimeloyl-ACP methyl ester + proton + Nicotinamide adenine dinucleotide phosphate - reduced → Nicotinamide adenine dinucleotide phosphate + Pimeloyl-ACP methyl ester  (cytosol)

19. Cleavage of ester from pimeloyl-ACP methyl ester (BioH) (PMACPME), EC 3.1.1.85
   Water + Pimeloyl-ACP methyl ester → proton + methanol + Pimeloyl-ACP  (cytosol)
   Genes: 1005563.3.3741_4.peg

Genes: 1005563.3.765.peg, WP_001346576.1, ECARS42123_RS02780, ECARS42123_RS04805, ECARS42123_RS02700, ECARS42123_RS06140, ECARS42123_RS06145, WP_000815561.1, 1005563.3.766.peg, 1005563.3.1849.peg, 1005563.3.769.peg, 1005563.3.3741_4.peg